1659.4 (emmamglass/Bacterial_Pathogens_GENRE_Database): Sulfur metabolism
Organism: Actinomyces israelii
4 reactions and 7 genes.
The model file names no subsystems; reactions are grouped by the subsystem or pathway that their identifiers have in BiGG, VMH, KEGG or MetaCyc, so a group may be only a fragment of its pathway.
Gene identifiers with a prefix, such as air:NCTC12972_00968, appear to be sequence matches in KEGG and can belong to other species.

- Decylubiquinone + 2 H2S2O3 <=> Decylubiquinol + Tetrathionate in the cytosol. thiosulfate:6-decylubiquinone oxidoreductase (EC 1.8.5.2), encoded by air:NCTC12972_00968.
- Methyl sulfide + mql7 + H2O <=> DMSO + Menaquinol in the cytosol. dimethyl sulfide:menaquinone oxidoreductase (EC 1.8.5.3), encoded by air:NCTC12972_01617 or air:NCTC12972_01615 or air:NCTC12972_01616.
- Alkanesulfonate + O2 + FMNH2 <=> Sulfite + H2O + FMN + RCHO in the cytosol. alkanesulfonate, reduced-FMN:oxygen oxidoreductase (EC 1.14.14.5), encoded by pam:PANA_1376 or ava:Ava_2443.
- HCN + H2S2O3 <=> Thiocyanate + H+ + Sulfite in the cytosol. thiosulfate:cyanide sulfurtranserase (EC 2.8.1.1), encoded by air:NCTC12972_00088.

Genes: air:NCTC12972_00968, air:NCTC12972_01617, air:NCTC12972_01615, air:NCTC12972_01616, pam:PANA_1376, ava:Ava_2443, air:NCTC12972_00088